One subsystem of Path2Models BMID000000142472, a genome-scale metabolic model of Chlamydia trachomatis E/SotonE8: 7 reactions and 5 genes.
The model assigns no subsystems; reactions are grouped by the KEGG pathway of their KEGG reaction, so a group may be only a fragment of its pathway. Arrows are two-way because the pipeline did not curate directions.

1. ATP:dephospho-CoA 3'-phosphotransferase, EC 2.7.1.24
   H(+) + CoA + ADP <=> ATP + 3'-dephospho-CoA(2-)  (intracellular)
   Genes: SOTONE8_00527 or MetaCyc_GJU4_522_MONOMER
   KEGG R00130

2. ATP:pantetheine-4'-phosphate adenylyltransferase, EC 2.7.7.3
   H(+) + ATP + D-pantetheine 4'-phosphate <=> diphosphate(3-) + 3'-dephospho-CoA(2-)  (intracellular)
   Genes: MetaCyc_GJU4_522_MONOMER
   KEGG R03035

3. (R)-4'-Phosphopantothenate:L-cysteine ligase, EC 6.3.2.5
   (R)-4'-phosphopantothenate + L-cysteine zwitterion + CTP(3-) <=> H(+) + diphosphate(3-) + CMP + N-[(R)-4-phosphonatopantothenoyl]-L-cysteinate  (intracellular)
   KEGG R04231

4. N-[(R)-4'-Phosphopantothenoyl]-L-cysteine carboxy-lyase, EC 4.1.1.36
   H(+) + N-[(R)-4-phosphonatopantothenoyl]-L-cysteinate <=> CO(2) + D-pantetheine 4'-phosphate  (intracellular)
   KEGG R03269

5. [Acyl-carrier-protein] 4'-pantetheine-phosphohydrolase, EC 3.1.4.14
   H2O + holo-[acyl-carrier protein] <=> apo-[acyl-carrier protein] + D-pantetheine 4'-phosphate  (intracellular)
   KEGG R01623

6. CoA:apo-[acyl-carrier-protein] pantetheinephosphotransferase, EC 2.7.8.-, 2.7.8.7
   CoA + apo-[acyl-carrier protein] <=> adenosine 3',5'-bisphosphate + holo-[acyl-carrier protein]  (intracellular)
   Genes: SOTONE8_00102 or MetaCyc_GJU4_104_MONOMER
   KEGG R01625

7. L-Valine:2-oxoglutarate aminotransferase, EC 2.6.1.42, 2.6.1.6
   3-methyl-2-oxobutanoate + L-glutamate <=> L-valine zwitterion + 2-oxoglutarate  (intracellular)
   Genes: SOTONE8_00832
   KEGG R01214

Genes: SOTONE8_00527, MetaCyc_GJU4_522_MONOMER, SOTONE8_00102, MetaCyc_GJU4_104_MONOMER, SOTONE8_00832

Subsystem: Pantothenate and CoA biosynthesis